Anaplerotic Reactions in an organism or community that the file does not name
Subsystem of SRR9219862.asm1 (Gibbons-Lab/2021_microbiome_course_data), a genome-scale metabolic model of an organism or community that the file does not name. It holds 8 reactions and 11 genes.
The model file names no subsystems; reactions are grouped by the subsystem or pathway that their identifiers have in BiGG, VMH, KEGG or MetaCyc, so a group may be only a fragment of its pathway.

1. Isocitrate lyase, EC 4.1.3.1
   Isocitrate → Glyoxylate + Succinate  (cytosol)
   Genes: k141_330_5

2. Malate synthase, EC 2.3.3.9
   Acetyl-CoA + Glyoxylate + H2O → CoA + H+ + L-Malate  (cytosol)
   Genes: k141_330_4 or k141_332_7

3. Malic enzyme (NAD), EC 1.1.1.38, 1.1.1.39
   L-Malate + NAD+ → CO2 + NADH + Pyruvate  (cytosol)
   Genes: k141_1080_192 or k141_1218_8

4. Malic enzyme (NADP), EC 1.1.1.40
   L-Malate + NADP+ → CO2 + NADPH + Pyruvate  (cytosol)
   Genes: k141_1080_192 or k141_1218_8

5. Inorganic diphosphatase, EC 3.6.1.1
   H2O + Diphosphate → H+ + 2 Phosphate  (cytosol)
   Genes: k141_1080_221 or k141_1212_30 or k141_144_4 or k141_435_67

6. Inorganic triphosphatase, EC 3.6.1.25
   H2O + Inorganic triphosphate → H+ + Phosphate + Diphosphate  (cytosol)
   Genes: k141_1080_221 or k141_1212_30

7. Phosphoenolpyruvate carboxylase, EC 4.1.1.31
   CO2 + H2O + Phosphoenolpyruvate → H+ + Oxaloacetate + Phosphate  (cytosol)
   Genes: k141_358_33

8. Phosphoenolpyruvate carboxykinase, EC 4.1.1.49
   ATP + Oxaloacetate → ADP + CO2 + Phosphoenolpyruvate  (cytosol)
   Genes: k141_715_60